One subsystem of Model Exported from COBRA Toolbox (emilpaulitz/PCM), a genome-scale metabolic model of Arabidopsis thaliana: 6 reactions and 7 genes.

reaction | equation | compartment | EC | gene rule | PMID
1-deoxy-D-xylulose-5-phosphate_isomeroreductase | Nicotinamide adenine dinucleotide phosphate + 2-C-Methyl-D-erythritol_4-phosphate <-> Nicotinamide adenine dinucleotide phosphate - reduced + H+, proton + 1-Deoxy-D-xylulose_5-phosphate | chloroplast | 1.1.1.267 | LOC117856010 | -
1-deoxy-D-xylulose-5-phosphate_synthase | Pyruvate + H+, proton + Glyceraldehyde 3-phosphate -> CO2, carbon dioxide + 1-Deoxy-D-xylulose_5-phosphate | chloroplast | 2.2.1.7 | LOC117842151 or LOC117849634 or lcl_NC_048265.1_prot_XP_034587142.1_2776 | -
2-C-methyl-D-erythritol 4-phosphate cytidylyltransferase | Cytidine triphosphate + H+, proton + 2-C-Methyl-D-erythritol_4-phosphate <-> Diphosphate, Pyrophosphate + 4-Cytidine_5-diphospho-2-C-methyl-D-erythritol | chloroplast | 2.7.7.60 | LOC117856941 | -
CDP-ME_kinase | Adenosine 5-triphosphate + 4-Cytidine_5-diphospho-2-C-methyl-D-erythritol -> Adenosine 5-diphosphate + H+, proton + 2-Phospho-4-cytidine_5-diphospho-2-C-methyl-D-erythritol | chloroplast | 2.7.1.148 | LOC117856452 | -
(E)-4-hydroxy-3-methylbut-2-enyl-diphosphate synthase | H+, proton + 2 Reduced ferredoxin + 2-C-Methyl-D-erythritol 2 4-cyclodiphosphate -> H2O, water + 2 Oxidized ferredoxin + [PR0101] 1-Hydroxy-2-methyl-2-butenyl_4-diphosphate | chloroplast | 1.17.7.1 | lcl_NC_048263.1_prot_XP_034600075.1_2614 | -
dimethylallyltranstransferase_d0 | [PR0101] Isopentenyl_diphosphate + Dimethylallyl_diphosphate -> Diphosphate, Pyrophosphate + Geranyl_diphosphate | chloroplast | 2.5.1.1 | - | -

Genes: LOC117842151, LOC117849634, lcl_NC_048265.1_prot_XP_034587142.1_2776, LOC117856010, LOC117856941, LOC117856452, lcl_NC_048263.1_prot_XP_034600075.1_2614

Subsystem: terpenoid backbone biosynthesis, MEP/DOXP pathway